NCI_H226 (SysBioChalmers/EnzymeConstrained_humanModels): Chondroitin sulfate degradation
Organism: Homo sapiens
40 reactions and 13 genes.

1. HMR_7501
   chondroitin sulfate A (GalNAc4S-GlcA) proteoglycan + H2O -> [protein]-L-serine + chondroitin sulfate A (GalNAc4S-GlcA), free chain  (lysosome)

2. HMR_7502, EC 3.1.6.12
   chondroitin sulfate A (GalNAc4S-GlcA), free chain + H2O -> chondroitin sulfate A (GalNAc4S-GlcA), degradation product 1 + H+ + sulfate  (lysosome)
   Genes: ARSB

3. HMR_7504, EC 3.2.1.52
   chondroitin sulfate A (GalNAc4S-GlcA), degradation product 1 + H2O -> chondroitin sulfate A (GalNAc4S-GlcA), degradation product 2 + N-acetylgalactosamine  (lysosome)
   Genes: HEXB or HEXD or HEXA

4. HMR_7505, EC 3.2.1.31
   chondroitin sulfate A (GalNAc4S-GlcA), degradation product 2 + H2O -> chondroitin sulfate A (GalNAc4S-GlcA), degradation product 3 + glucuronate  (lysosome)
   Genes: GUSB

5. HMR_7506, EC 3.1.6.12
   chondroitin sulfate A (GalNAc4S-GlcA), degradation product 3 + H2O -> chondroitin sulfate A (GalNAc4S-GlcA), degradation product 4 + H+ + sulfate  (lysosome)
   Genes: ARSB

6. HMR_7507, EC 3.2.1.35, 3.2.1.52
   chondroitin sulfate A (GalNAc4S-GlcA), degradation product 4 + H2O -> chondroitin sulfate A (GalNAc4S-GlcA), degradation product 5 + N-acetylgalactosamine  (lysosome)
   Genes: HEXB or HYAL2 or HEXD or HYAL3 or HEXA

7. HMR_7503, EC 3.2.1.35, 3.2.1.52
   chondroitin sulfate A (GalNAc4S-GlcA), free chain + 2 H2O -> chondroitin sulfate A (GalNAc4S-GlcA), degradation product 2 + H+ + N-acetylgalactosamine + sulfate  (lysosome)
   Genes: HEXB or HYAL2 or HEXD or HYAL3 or HEXA

8. HMR_7513
   chondroitin sulfate B - dermatan sulfate (IdoA2S-GalNAc4S) proteoglycan + H2O -> [protein]-L-serine + chondroitin sulfate B - dermatan sulfate (IdoA2S-GalNAc4S), free chain  (lysosome)

9. HMR_7514, EC 3.1.6.12
   chondroitin sulfate B - dermatan sulfate (IdoA2S-GalNAc4S), free chain + H2O -> chondroitin sulfate B - dermatan sulfate (IdoA2S-GalNAc4S), degradation product 1 + H+ + sulfate  (lysosome)
   Genes: ARSB

10. HMR_7516, EC 3.2.1.52
   chondroitin sulfate B - dermatan sulfate (IdoA2S-GalNAc4S), degradation product 1 + H2O -> chondroitin sulfate B - dermatan sulfate (IdoA2S-GalNAc4S), degradation product 2 + N-acetylgalactosamine  (lysosome)
   Genes: HEXB or HEXD or HEXA

11. HMR_7517, EC 3.1.6.13
   chondroitin sulfate B - dermatan sulfate (IdoA2S-GalNAc4S), degradation product 2 + H2O -> chondroitin sulfate B - dermatan sulfate (IdoA2S-GalNAc4S), degradation product 3 + H+ + sulfate  (lysosome)
   Genes: IDS

12. HMR_7518, EC 3.2.1.76
   chondroitin sulfate B - dermatan sulfate (IdoA2S-GalNAc4S), degradation product 3 + H2O -> chondroitin sulfate A (GalNAc4S-GlcA), degradation product 3 + L-iduronic acid  (lysosome)
   Genes: IDUA

13. HMR_7515, EC 3.2.1.35, 3.2.1.52
   chondroitin sulfate B - dermatan sulfate (IdoA2S-GalNAc4S), free chain + 2 H2O -> chondroitin sulfate B - dermatan sulfate (IdoA2S-GalNAc4S), degradation product 2 + H+ + N-acetylgalactosamine + sulfate  (lysosome)
   Genes: HEXB or HYAL2 or HEXD or HYAL3 or HEXA

14. HMR_7525
   chondroitin sulfate C (GalNAc6S-GlcA) proteoglycan + H2O -> [protein]-L-serine + chondroitin sulfate C (GalNAc6S-GlcA), free chain  (lysosome)

15. HMR_7526, EC 3.1.6.4, 3.2.1.18, 3.2.1.23, 3.4.16.5
   chondroitin sulfate C (GalNAc6S-GlcA), free chain + H2O -> chondroitin sulfate C (GalNAc6S-GlcA), degradation product 1 + H+ + sulfate  (lysosome)
   Genes: CTSA and GALNS and GLB1 and NEU1

16. HMR_7528, EC 3.2.1.52
   chondroitin sulfate C (GalNAc6S-GlcA), degradation product 1 + H2O -> chondroitin sulfate C (GalNAc6S-GlcA), degradation product 2 + N-acetylgalactosamine  (lysosome)
   Genes: HEXB or HEXD or HEXA

17. HMR_7529, EC 3.2.1.31
   chondroitin sulfate C (GalNAc6S-GlcA), degradation product 2 + H2O -> chondroitin sulfate C (GalNAc6S-GlcA), degradation product 3 + glucuronate  (lysosome)
   Genes: GUSB

18. HMR_7530, EC 3.1.6.4, 3.2.1.18, 3.2.1.23, 3.4.16.5
   chondroitin sulfate C (GalNAc6S-GlcA), degradation product 3 + H2O -> chondroitin sulfate C (GalNAc6S-GlcA), degradation product 4 + H+ + sulfate  (lysosome)
   Genes: CTSA and GALNS and GLB1 and NEU1

19. HMR_7532, EC 3.2.1.52
   chondroitin sulfate C (GalNAc6S-GlcA), degradation product 4 + H2O -> chondroitin sulfate C (GalNAc6S-GlcA), degradation product 5 + N-acetylgalactosamine  (lysosome)
   Genes: HEXB or HEXD or HEXA

20. HMR_7531, EC 3.2.1.52
   chondroitin sulfate C (GalNAc6S-GlcA), degradation product 3 + 2 H2O -> chondroitin sulfate C (GalNAc6S-GlcA), degradation product 5 + H+ + N-acetylgalactosamine + sulfate  (lysosome)
   Genes: HEXB or HEXD or HEXA

21. HMR_7527, EC 3.2.1.52
   chondroitin sulfate C (GalNAc6S-GlcA), free chain + 2 H2O -> chondroitin sulfate C (GalNAc6S-GlcA), degradation product 2 + H+ + N-acetylgalactosamine + sulfate  (lysosome)
   Genes: HEXB or HEXD or HEXA

22. HMR_7541
   chondroitin sulfate D (GlcNAc6S-GlcA2S) proteoglycan + H2O -> [protein]-L-serine + chondroitin sulfate D (GlcNAc6S-GlcA2S), free chain  (lysosome)

23. HMR_7542, EC 3.1.6.4, 3.2.1.18, 3.2.1.23, 3.4.16.5
   chondroitin sulfate D (GlcNAc6S-GlcA2S), free chain + H2O -> chondroitin sulfate D (GlcNAc6S-GlcA2S), degradation product 1 + H+ + sulfate  (lysosome)
   Genes: CTSA and GALNS and GLB1 and NEU1

24. HMR_7544, EC 3.2.1.52
   chondroitin sulfate D (GlcNAc6S-GlcA2S), degradation product 1 + H2O -> chondroitin sulfate D (GlcNAc6S-GlcA2S), degradation product 2 + N-acetylgalactosamine  (lysosome)
   Genes: HEXB or HEXD or HEXA

25. HMR_7545
   chondroitin sulfate D (GlcNAc6S-GlcA2S), degradation product 2 + H2O -> chondroitin sulfate D (GlcNAc6S-GlcA2S), degradation product 3 + H+ + sulfate  (lysosome)

26. HMR_7546, EC 3.2.1.31
   chondroitin sulfate D (GlcNAc6S-GlcA2S), degradation product 3 + H2O -> chondroitin sulfate D (GlcNAc6S-GlcA2S), degradation product 4 + glucuronate  (lysosome)
   Genes: GUSB

27. HMR_7547, EC 3.1.6.4, 3.2.1.18, 3.2.1.23, 3.4.16.5
   chondroitin sulfate D (GlcNAc6S-GlcA2S), degradation product 4 + H2O -> chondroitin sulfate D (GlcNAc6S-GlcA2S), degradation product 5 + H+ + sulfate  (lysosome)
   Genes: CTSA and GALNS and GLB1 and NEU1

28. HMR_7549, EC 3.2.1.52
   chondroitin sulfate D (GlcNAc6S-GlcA2S), degradation product 5 + H2O -> chondroitin sulfate D (GlcNAc6S-GlcA2S), degradation product 6 + N-acetylgalactosamine  (lysosome)
   Genes: HEXB or HEXD or HEXA

29. HMR_7548, EC 3.2.1.52
   chondroitin sulfate D (GlcNAc6S-GlcA2S), degradation product 4 + 2 H2O -> chondroitin sulfate D (GlcNAc6S-GlcA2S), degradation product 6 + H+ + N-acetylgalactosamine + sulfate  (lysosome)
   Genes: HEXB or HEXD or HEXA

30. HMR_7543, EC 3.2.1.52
   chondroitin sulfate D (GlcNAc6S-GlcA2S), free chain + 2 H2O -> chondroitin sulfate D (GlcNAc6S-GlcA2S), degradation product 2 + H+ + N-acetylgalactosamine + sulfate  (lysosome)
   Genes: HEXB or HEXD or HEXA

31. HMR_7557
   chondroitin sulfate E (GalNAc4,6diS-GlcA) proteoglycan + H2O -> [protein]-L-serine + chondroitin sulfate E (GalNAc4,6diS-GlcA), free chain  (lysosome)

32. HMR_7558, EC 3.1.6.12
   chondroitin sulfate E (GalNAc4,6diS-GlcA), free chain + H2O -> chondroitin sulfate E (GalNAc4,6diS-GlcA), degradation product 1 + H+ + sulfate  (lysosome)
   Genes: ARSB

33. HMR_7560, EC 3.1.6.4, 3.2.1.18, 3.2.1.23, 3.4.16.5
   chondroitin sulfate E (GalNAc4,6diS-GlcA), degradation product 1 + H2O -> chondroitin sulfate E (GalNAc4,6diS-GlcA), degradation product 2 + H+ + sulfate  (lysosome)
   Genes: CTSA and GALNS and GLB1 and NEU1

34. HMR_7561, EC 3.2.1.52
   chondroitin sulfate E (GalNAc4,6diS-GlcA), degradation product 2 + H2O -> chondroitin sulfate E (GalNAc4,6diS-GlcA), degradation product 3 + N-acetylgalactosamine  (lysosome)
   Genes: HEXB or HEXD or HEXA

35. HMR_7562, EC 3.2.1.31
   chondroitin sulfate E (GalNAc4,6diS-GlcA), degradation product 3 + H2O -> chondroitin sulfate E (GalNAc4,6diS-GlcA), degradation product 4 + glucuronate  (lysosome)
   Genes: GUSB

36. HMR_7563, EC 3.2.1.52
   chondroitin sulfate E (GalNAc4,6diS-GlcA), degradation product 4 + 3 H2O -> chondroitin sulfate E (GalNAc4,6diS-GlcA), degradation product 7 + 2 H+ + N-acetylgalactosamine + 2 sulfate  (lysosome)
   Genes: HEXB or HEXD or HEXA

37. HMR_7564, EC 3.1.6.12
   chondroitin sulfate E (GalNAc4,6diS-GlcA), degradation product 4 + H2O -> chondroitin sulfate E (GalNAc4,6diS-GlcA), degradation product 5 + H+ + sulfate  (lysosome)
   Genes: ARSB

38. HMR_7565, EC 3.4.16.5, 3.2.1.35, 3.1.6.4, 3.2.1.23
   chondroitin sulfate E (GalNAc4,6diS-GlcA), degradation product 5 + H2O -> chondroitin sulfate E (GalNAc4,6diS-GlcA), degradation product 6 + H+ + sulfate  (lysosome)
   Genes: CTSA or HYAL2 or GALNS or GLB1 or HYAL3

39. HMR_7566, EC 3.2.1.52
   chondroitin sulfate E (GalNAc4,6diS-GlcA), degradation product 6 + H2O -> chondroitin sulfate E (GalNAc4,6diS-GlcA), degradation product 7 + N-acetylgalactosamine  (lysosome)
   Genes: HEXB or HEXD or HEXA

40. HMR_7559, EC 3.2.1.35, 3.2.1.52
   chondroitin sulfate E (GalNAc4,6diS-GlcA), free chain + 3 H2O -> chondroitin sulfate E (GalNAc4,6diS-GlcA), degradation product 3 + 2 H+ + N-acetylgalactosamine + 2 sulfate  (lysosome)
   Genes: HEXB or HYAL2 or HEXD or HYAL3 or HEXA

Genes: ARSB, HEXB, HYAL2, HEXD, HYAL3, HEXA, GUSB, IDS, IDUA, CTSA, GALNS, GLB1, NEU1